Path2Models BMID000000141717: Biosynthesis of ansamycins
Organism: Flavobacterium branchiophilum (strain FL-15)
1 reaction and 2 genes.
The model assigns no subsystems; reactions are grouped by the KEGG pathway of their KEGG reaction, so a group may be only a fragment of its pathway. Arrows are two-way because the pipeline did not curate directions.

reaction | equation | compartment | EC | gene rule | PMID
MNXR60191_i: sedoheptulose-7-phosphate:D-glyceraldehyde-3-phosphate glycolaldehydetransferase | sedoheptulose 7-phosphate(2-) + 1-deoxy-1-imino-D-erythrose 4-phosphate <-> 3-amino-3-deoxy-D-fructose 6-phosphate + D-ribose 5-phosphate | intracellular | 2.2.1.-, 2.2.1.1 | FBFL15_2440 or FBFL15_2441 | -

Genes: FBFL15_2440, FBFL15_2441